heme b biosynthesis I (aerobic) in Enterobacter hormaechei
Subsystem of Enterobacter-Hormaechei (paromita98/RECONSTRUCTION-OF-GENOME-SCALE-METABOLIC-MODEL), a genome-scale metabolic model of Enterobacter hormaechei. It holds 7 reactions and 3 genes.

- 4 H+ + UroporphyrinogenIII -> 4 CO2 + CoproporphyrinogenIII in the cytosol. Uroporphyrinogen-III carboxy-lyase (EC 4.1.1.37), encoded by NZ_CP035385_1_268043_269104.
- 2 H+ + O2 + CoproporphyrinogenIII -> 2 H2O + 2 CO2 + ProtoporphyrinogenIX in the cytosol. Coproporphyrinogen:oxygen oxidoreductase(decarboxylating) (EC 1.3.3.3), encoded by NZ_CP035385_1_3384447_3385322.
- 3 O2 + 2 ProtoporphyrinogenIX -> 6 H2O + 2 Protoporphyrin in the cytosol. Protoporphyrinogen-IX:oxygen oxidoreductase (EC 1.3.3.4), encoded by NZ_CP035385_1_4606102_4605560.
- 1.5 O2 + ProtoporphyrinogenIX -> 3 H2O + Protoporphyrin in the cytosol. protoporphyrinogen oxidase (aerobic) (EC 1.3.3.4), encoded by NZ_CP035385_1_4606102_4605560.
- 3 Fumarate + ProtoporphyrinogenIX -> 3 Succinate + Protoporphyrin in the cytosol. protoporphyrinogen oxidase (anaerobic) (EC 1.3.3.4), encoded by NZ_CP035385_1_4606102_4605560.
- 2 H+ + 2 O2 + CoproporphyrinogenIII -> 2 CO2 + 2 H2O2 + ProtoporphyrinogenIX in the cytosol. coproporphyrinogen oxidase (EC 1.3.3.3), encoded by NZ_CP035385_1_3384447_3385322.
- 4 H+ + UroporphyrinogenI -> 4 CO2 + CoproporphyrinogenI in the cytosol. Uroporphyrinogen I carboxy-lyase (EC 4.1.1.37), encoded by NZ_CP035385_1_268043_269104.